A KEGG organism pathway
Organism: Candidatus Pelagibacter giovannonii (Prokaryotes > Bacteria > Alphaproteobacteria > Pelagibacter)
Derived from the reference map by orthology, which does not show that the pathway is active here.

Reaction sequence 1:
Step 1: D-Fructose 6-phosphate + D-Glyceraldehyde 3-phosphate <=> D-Erythrose 4-phosphate + D-Xylulose 5-phosphate (R01067, EC 2.2.1.1). Catalysed by transketolase: tkt (E5R92_03125).
Step 2: D-Erythrose 4-phosphate + D-Fructose 6-phosphate <=> Sedoheptulose 7-phosphate + D-Glyceraldehyde 3-phosphate. Sedoheptulose 7-phosphate + D-Glyceraldehyde 3-phosphate <=> D-Erythrose 4-phosphate + D-Fructose 6-phosphate (R08575, EC 2.2.1.2). Catalysed by transaldolase: E5R92_03515.
Step 3: Sedoheptulose 7-phosphate + D-Glyceraldehyde 3-phosphate <=> D-Ribose 5-phosphate + D-Xylulose 5-phosphate (R01641, EC 2.2.1.1). Catalysed by transketolase: tkt.
Step 4: D-Xylulose 5-phosphate <=> D-Ribulose 5-phosphate. D-Ribulose 5-phosphate <=> D-Xylulose 5-phosphate (R01529, EC 5.1.3.1). Catalysed by ribulose-phosphate 3-epimerase: E5R92_04720.
Step 5: D-Ribulose 5-phosphate <=> D-Ribose 5-phosphate. D-Ribose 5-phosphate <=> D-Ribulose 5-phosphate (R01056, EC 5.3.1.6). Catalysed by ribose 5-phosphate isomerase B: rpiB (E5R92_00795).

Reaction sequence 2 (genes listed for only part of it):
Step 1: Oxaloacetate + Propanoyl-CoA <=> 2-Methylcitrate. 2-Methylcitrate + CoA <=> Propanoyl-CoA + Oxaloacetate + H2O (R00931, EC 2.3.3.5). Catalysed by 2-methylcitrate synthase: E5R92_00235.
Step 2: 2-Methylcitrate <=> 2-Methyl-trans-aconitate. Reaction R11263. No gene is listed for this step.
Step 3: 2-Methyl-trans-aconitate <=> (Z)-But-2-ene-1,2,3-tricarboxylate. Reaction R11264. No gene is listed for this step.
* Alternative to steps 2-3: 2-Methylcitrate <=> (Z)-But-2-ene-1,2,3-tricarboxylate. 2-Methylcitrate <=> (Z)-But-2-ene-1,2,3-tricarboxylate + H2O (R04424, EC 4.2.1.79). Catalysed by 2-methylcitrate dehydratase: E5R92_00245.
Step 4: (Z)-But-2-ene-1,2,3-tricarboxylate <=> (2S,3R)-3-Hydroxybutane-1,2,3-tricarboxylate. (2S,3R)-3-Hydroxybutane-1,2,3-tricarboxylate <=> (Z)-But-2-ene-1,2,3-tricarboxylate + H2O (R04425, EC 4.2.1.99). Catalysed by aconitate hydratase A / 2-methylisocitrate dehydratase: acnA (E5R92_06630).
Step 5: (2S,3R)-3-Hydroxybutane-1,2,3-tricarboxylate <=> Succinate. (2S,3R)-3-Hydroxybutane-1,2,3-tricarboxylate <=> Pyruvate + Succinate (R00409, EC 4.1.3.30). Catalysed by isocitrate/methylisocitrate lyase: aceA (E5R92_06995); methylisocitrate lyase: prpB (E5R92_00240).
Step 6: Succinate <=> Fumarate. Quinone + Succinate <=> Hydroquinone + Fumarate (R02164, EC 1.3.5.1). Catalysed by succinate dehydrogenase flavoprotein subunit: E5R92_05110; succinate dehydrogenase iron-sulfur subunit: E5R92_05115; succinate dehydrogenase cytochrome b subunit: sdhC (E5R92_05100); succinate dehydrogenase membrane anchor subunit: sdhD (E5R92_05105).
Step 7: Fumarate <=> (S)-Malate. (S)-Malate <=> Fumarate + H2O (R01082, EC 4.2.1.2). Catalysed by fumarate hydratase, class II: fumC (E5R92_06285).
Step 8: (S)-Malate <=> Oxaloacetate. (S)-Malate + NAD+ <=> Oxaloacetate + NADH + H+ (R00342, EC 1.1.1.37). Catalysed by malate dehydrogenase: mdh (E5R92_05125).

Reaction sequence 3:
Step 1: (S)-Malate <=> Pyruvate + CO2. (S)-Malate + NADP+ <=> Pyruvate + CO2 + NADPH + H+ (R00216, EC 1.1.1.40). Catalysed by malate dehydrogenase (oxaloacetate-decarboxylating)(NADP+): E5R92_04435.
Step 2: Pyruvate <=> Phosphoenolpyruvate. ATP + Pyruvate + Orthophosphate <=> AMP + Phosphoenolpyruvate + Diphosphate (R00206, EC 2.7.9.1). Catalysed by pyruvate, orthophosphate dikinase: E5R92_02965.

Reaction sequence 4 (genes listed for only part of it):
Step 1: CO2 + D-Ribulose 1,5-bisphosphate <=> 3-Phospho-D-glycerate. Reaction R00024. No gene is listed for this step.
Step 2: 3-Phospho-D-glycerate <=> 3-Phospho-D-glyceroyl phosphate. ATP + 3-Phospho-D-glycerate <=> ADP + 3-Phospho-D-glyceroyl phosphate (R01512, EC 2.7.2.3). Catalysed by phosphoglycerate kinase: E5R92_03135.
Step 3: 3-Phospho-D-glyceroyl phosphate <=> D-Glyceraldehyde 3-phosphate. D-Glyceraldehyde 3-phosphate + Orthophosphate + NAD+ <=> 3-Phospho-D-glyceroyl phosphate + NADH + H+ (R01061, EC 1.2.1.12). Catalysed by glyceraldehyde 3-phosphate dehydrogenase (phosphorylating): gap (E5R92_03130).
Step 4: D-Glyceraldehyde 3-phosphate <=> Glycerone phosphate (R01015, EC 5.3.1.1). Catalysed by triosephosphate isomerase (TIM): E5R92_01355.
Step 5: D-Glyceraldehyde 3-phosphate + Glycerone phosphate <=> D-Fructose 1,6-bisphosphate. D-Fructose 1,6-bisphosphate <=> Glycerone phosphate + D-Glyceraldehyde 3-phosphate (R01068, EC 4.1.2.13). Catalysed by fructose-bisphosphate aldolase, class I: E5R92_03140.
Step 6: D-Fructose 1,6-bisphosphate <=> D-Fructose 6-phosphate. D-Fructose 1,6-bisphosphate + H2O <=> D-Fructose 6-phosphate + Orthophosphate (R00762, EC 3.1.3.11). Catalysed by fructose-1,6-bisphosphatase II / sedoheptulose-1,7-bisphosphatase: glpX (E5R92_00970).
Step 7: D-Fructose 6-phosphate + D-Glyceraldehyde 3-phosphate <=> D-Erythrose 4-phosphate + D-Xylulose 5-phosphate. Reaction R01067 (tkt), as in step 1 of reaction sequence 1.
Step 8: D-Erythrose 4-phosphate + Glycerone phosphate <=> Sedoheptulose 1,7-bisphosphate. Sedoheptulose 1,7-bisphosphate <=> Glycerone phosphate + D-Erythrose 4-phosphate (R01829, EC 4.1.2.13). Catalysed by fructose-bisphosphate aldolase, class I: E5R92_03140.
Step 9: From the product of step 7: D-Erythrose 4-phosphate + D-Fructose 6-phosphate <=> Sedoheptulose 7-phosphate + D-Glyceraldehyde 3-phosphate. Reaction R08575 (E5R92_03515), as in step 2 of reaction sequence 1.
Step 10: From the product of step 8: Sedoheptulose 1,7-bisphosphate <=> Sedoheptulose 7-phosphate. Sedoheptulose 1,7-bisphosphate + H2O <=> Sedoheptulose 7-phosphate + Orthophosphate (R01845, EC 3.1.3.11, 3.1.3.37). Catalysed by fructose-1,6-bisphosphatase II / sedoheptulose-1,7-bisphosphatase: glpX.
Step 11: Sedoheptulose 7-phosphate + D-Glyceraldehyde 3-phosphate <=> D-Ribose 5-phosphate + D-Xylulose 5-phosphate. Reaction R01641 (tkt), as in step 3 of reaction sequence 1.
Step 12: D-Ribose 5-phosphate <=> D-Ribulose 5-phosphate. Reaction R01056 (rpiB), as in step 5 of reaction sequence 1.
Step 13: From the product of step 11: D-Xylulose 5-phosphate <=> D-Ribulose 5-phosphate. Reaction R01529 (E5R92_04720), as in step 4 of reaction sequence 1.
Step 14: D-Ribulose 5-phosphate <=> D-Ribulose 1,5-bisphosphate. Reaction R01523. No gene is listed for this step.

Reaction sequence 5 (genes listed for only part of it):
Step 1: Acetyl-CoA <=> Pyruvate. Reaction R01196 or R10866. No gene is listed for this step.
Step 2: Pyruvate <=> Phosphoenolpyruvate. Reaction R00206 (E5R92_02965), as in step 2 of reaction sequence 3.
Step 3: Phosphoenolpyruvate <=> Oxaloacetate. Reaction R00345. No gene is listed for this step.
Step 4: Oxaloacetate <=> (S)-Malate. Reaction R00342 (mdh), as in step 8 of reaction sequence 2.
Step 5: (S)-Malate <=> Fumarate. Reaction R01082 (fumC), as in step 7 of reaction sequence 2.
Step 6: Fumarate <=> Succinate. Reaction R02164 (E5R92_05110, E5R92_05115, sdhC, sdhD), as in step 6 of reaction sequence 2.
Step 7: Succinate <=> Succinyl-CoA. ATP + Succinate + CoA <=> ADP + Orthophosphate + Succinyl-CoA (R00405, EC 6.2.1.5). Catalysed by succinyl-CoA synthetase alpha subunit: sucD (E5R92_05135); succinyl-CoA synthetase beta subunit: sucC (E5R92_05130).
Step 8: Succinyl-CoA <=> 2-Oxoglutarate. Reaction R01197. No gene is listed for this step.
Step 9: 2-Oxoglutarate <=> Isocitrate. Isocitrate + NADP+ <=> 2-Oxoglutarate + CO2 + NADPH + H+ (R00267, EC 1.1.1.42). Catalysed by isocitrate dehydrogenase: E5R92_02850.
Step 10: Isocitrate <=> cis-Aconitate. Isocitrate <=> cis-Aconitate + H2O (R01900, EC 4.2.1.3). Catalysed by aconitate hydratase: acnA.
Step 11: cis-Aconitate <=> Citrate. Citrate <=> cis-Aconitate + H2O (R01325, EC 4.2.1.3). Catalysed by aconitate hydratase: acnA.
Step 12: Citrate <=> (3S)-Citryl-CoA. Reaction R01322. No gene is listed for this step.
Step 13: (3S)-Citryl-CoA <=> Oxaloacetate + Acetyl-CoA. Reaction R00354. No gene is listed for this step.

Reaction sequence 6 (genes listed for only part of it):
Step 1: beta-D-Glucose 6-phosphate <=> D-Glucono-1,5-lactone 6-phosphate. Reaction R02736 or R10907. No gene is listed for this step.
Step 2: D-Glucono-1,5-lactone 6-phosphate <=> 6-Phospho-D-gluconate. Reaction R02035. No gene is listed for this step.
Step 3: 6-Phospho-D-gluconate <=> D-Ribulose 5-phosphate. Reaction R01528 or R10221. No gene is listed for this step.
Step 4: D-Ribulose 5-phosphate <=> D-Xylulose 5-phosphate. Reaction R01529 (E5R92_04720), as in step 4 of reaction sequence 1.
Step 5: From the product of step 3: D-Ribulose 5-phosphate <=> D-Ribose 5-phosphate. Reaction R01056 (rpiB), as in step 5 of reaction sequence 1.
Step 6: D-Ribose 5-phosphate + D-Xylulose 5-phosphate <=> Sedoheptulose 7-phosphate + D-Glyceraldehyde 3-phosphate. Reaction R01641 (tkt), as in step 3 of reaction sequence 1.
Step 7: Sedoheptulose 7-phosphate + D-Glyceraldehyde 3-phosphate <=> D-Erythrose 4-phosphate + D-Fructose 6-phosphate. Reaction R08575 (E5R92_03515), as in step 2 of reaction sequence 1.
Step 8: D-Erythrose 4-phosphate + D-Xylulose 5-phosphate <=> D-Fructose 6-phosphate + D-Glyceraldehyde 3-phosphate. Reaction R01067 (tkt), as in step 1 of reaction sequence 1.
Step 9: D-Fructose 6-phosphate <=> alpha-D-Glucose 6-phosphate. alpha-D-Glucose 6-phosphate <=> D-Fructose 6-phosphate (R13199, EC 5.3.1.9). Catalysed by glucose-6-phosphate isomerase: E5R92_05535.
Step 10: alpha-D-Glucose 6-phosphate <=> beta-D-Glucose 6-phosphate (R02739, EC 5.3.1.9). Catalysed by glucose-6-phosphate isomerase: E5R92_05535.

Reaction sequence 7 (genes listed for only part of it):
Step 1: S,S-Dimethyl-beta-propiothetin <=> 3-(Methylthio)propanoate. S,S-Dimethyl-beta-propiothetin + Tetrahydrofolate <=> 3-(Methylthio)propanoate + 5-Methyltetrahydrofolate (R10333, EC 2.1.1.269). Catalysed by dimethylsulfoniopropionate demethylase: E5R92_05090.
Step 2: 3-(Methylthio)propanoate <=> 3-(Methylthio)propanoyl-CoA. ATP + 3-(Methylthio)propanoate + CoA <=> AMP + Diphosphate + 3-(Methylthio)propanoyl-CoA (R10820, EC 6.2.1.44). Catalysed by 3-(methylthio)propionyl---CoA ligase: E5R92_05080.
Step 3: 3-(Methylthio)propanoyl-CoA <=> 3-(Methylthio)acryloyl-CoA. 3-(Methylthio)propanoyl-CoA + Acceptor <=> 3-(Methylthio)acryloyl-CoA + Reduced acceptor (R11130, EC 1.3.99.41). Catalysed by 3-(methylsulfanyl)propanoyl-CoA dehydrogenase: E5R92_05075.
Step 4: 3-(Methylthio)acryloyl-CoA <=> Methanethiol + Acetaldehyde. Reaction R10936. No gene is listed for this step.

Further reactions:
* Acetyl-CoA <=> Malonyl-CoA. ATP + Acetyl-CoA + HCO3- <=> ADP + Orthophosphate + Malonyl-CoA (R00742, EC 6.4.1.2). Catalysed by acetyl-CoA carboxylase, biotin carboxylase subunit: accC (E5R92_02435); acetyl-CoA carboxylase carboxyl transferase subunit alpha: E5R92_03620; acetyl-CoA carboxylase carboxyl transferase subunit beta: E5R92_03745; acetyl-CoA carboxylase biotin carboxyl carrier protein: E5R92_02430.
* Propenoyl-CoA <=> Propanoyl-CoA. Propanoyl-CoA + NADP+ <=> Propenoyl-CoA + NADPH + H+ (R00919, EC 1.3.1.-). Catalysed by acrylyl-CoA reductase (NADPH): E5R92_06980.
* (S)-3-Hydroxybutanoyl-CoA <=> Acetoacetyl-CoA. (S)-3-Hydroxybutanoyl-CoA + NAD+ <=> Acetoacetyl-CoA + NADH + H+ (R01975, EC 1.1.1.35). Catalysed by 3-hydroxyacyl-CoA dehydrogenase: E5R92_06585.
* Acetoacetyl-CoA <=> Acetyl-CoA. 2 Acetyl-CoA <=> CoA + Acetoacetyl-CoA (R00238, EC 2.3.1.9). Catalysed by acetyl-CoA C-acetyltransferase: E5R92_04165.
* 2-Hydroxy-2,4-pentadienoate <=> 4-Hydroxy-2-oxopentanoate. 2-Hydroxy-2,4-pentadienoate + H2O <=> 4-Hydroxy-2-oxopentanoate (R02601, EC 4.2.1.80). Catalysed by 2-keto-4-pentenoate hydratase: E5R92_00080; 2-oxopent-4-enoate/cis-2-oxohex-4-enoate hydratase: E5R92_01705.
* 2-Hydroxy-cis-hex-2,4-dienoate <=> 4-Hydroxy-2-oxohexanoic acid. 2-Hydroxy-cis-hex-2,4-dienoate + H2O <=> 4-Hydroxy-2-oxohexanoic acid (R05864, EC 4.2.1.132). Catalysed by 2-oxopent-4-enoate/cis-2-oxohex-4-enoate hydratase: E5R92_01705.
* Oxaloacetate + Acetyl-CoA <=> Citrate. Citrate + CoA <=> Acetyl-CoA + H2O + Oxaloacetate (R00351, EC 2.3.3.5). Catalysed by 2-methylcitrate synthase: E5R92_00235.
* Isocitrate <=> Oxalosuccinate. Isocitrate + NADP+ <=> Oxalosuccinate + NADPH + H+ (R01899, EC 1.1.1.42). Catalysed by isocitrate dehydrogenase: E5R92_02850.
* Oxalosuccinate <=> 2-Oxoglutarate. Oxalosuccinate <=> 2-Oxoglutarate + CO2 (R00268, EC 1.1.1.42). Catalysed by isocitrate dehydrogenase: E5R92_02850.
* 2-Oxoglutarate <=> L-Glutamate. L-Glutamate + NADP+ + H2O <=> 2-Oxoglutarate + Ammonia + NADPH + H+ (R00248, EC 1.4.1.13). Catalysed by glutamate synthase (NADPH) large chain: gltB (E5R92_04135); glutamate synthase (NADPH) small chain: E5R92_04140.
* 5-Oxopentanoate <=> Glutarate. 5-Oxopentanoate + NAD+ + H2O <=> Glutarate + NADH + H+ (R02401, EC 1.2.1.20). Catalysed by succinate-semialdehyde dehydrogenase / glutarate-semialdehyde dehydrogenase: E5R92_02245.
* Glutarate + 2-Oxoglutarate <=> (S)-2-Hydroxyglutarate + Succinate. Glutarate + 2-Oxoglutarate + Oxygen <=> (S)-2-Hydroxyglutarate + Succinate + CO2 (R12216, EC 1.14.11.64). Catalysed by glutarate dioxygenase: csiD (E5R92_06485).
* Delta1-Piperideine-2-carboxylate <=> L-Pipecolate. L-Pipecolate + NADP+ <=> Delta1-Piperideine-2-carboxylate + NADPH + H+ (R02203, EC 1.5.1.21). Catalysed by delta1-piperideine-2-carboxylate reductase: E5R92_01190.
* Glycine <=> L-Serine. 5,10-Methylenetetrahydrofolate + Glycine + H2O <=> Tetrahydrofolate + L-Serine (R00945, EC 2.1.2.1). Catalysed by glycine hydroxymethyltransferase: E5R92_00800.
* 2-Phospho-D-glycerate <=> Phosphoenolpyruvate. 2-Phospho-D-glycerate <=> Phosphoenolpyruvate + H2O (R00658, EC 4.2.1.11). Catalysed by enolase 1/2/3: E5R92_01335.
* Acetate <=> Acetyl-CoA. ATP + Acetate + CoA <=> AMP + Diphosphate + Acetyl-CoA (R00235, EC 6.2.1.1). Catalysed by acetyl-CoA synthetase: acs (E5R92_04745).
* Formate + Tetrahydrofolate <=> 10-Formyltetrahydrofolate. Tetrahydrofolate + Formate + ATP <=> ADP + Orthophosphate + 10-Formyltetrahydrofolate (R00943, EC 6.3.4.3). Catalysed by formate--tetrahydrofolate ligase: E5R92_06795.
* 10-Formyltetrahydrofolate <=> 5,10-Methenyltetrahydrofolate. 5,10-Methenyltetrahydrofolate + H2O <=> 10-Formyltetrahydrofolate + H+ (R01655, EC 3.5.4.9). Catalysed by methylenetetrahydrofolate dehydrogenase (NADP+) / methenyltetrahydrofolate cyclohydrolase: E5R92_04785.
* 5,10-Methenyltetrahydrofolate <=> 5,10-Methylenetetrahydrofolate. 5,10-Methylenetetrahydrofolate + NADP+ <=> 5,10-Methenyltetrahydrofolate + NADPH (R01220, EC 1.5.1.5). Catalysed by methylenetetrahydrofolate dehydrogenase (NADP+) / methenyltetrahydrofolate cyclohydrolase: E5R92_04785.
* 5,10-Methylenetetrahydrofolate <=> 5-Methyltetrahydrofolate. 5-Methyltetrahydrofolate + NAD+ <=> 5,10-Methylenetetrahydrofolate + NADH + H+ (R07168, EC 1.5.1.54). Catalysed by methylenetetrahydrofolate reductase (NADH): E5R92_06895.
* Maleic acid <=> Fumarate (R01087, EC 5.2.1.1). Catalysed by maleate isomerase: E5R92_06555.
* (2R)-3-Sulfolactate <=> 3-Sulfopyruvate. (2R)-3-Sulfolactate + NAD+ <=> 3-Sulfopyruvate + NADH + H+ (R07136, EC 1.1.1.37). Catalysed by malate dehydrogenase: mdh.
* L-Aspartate <=> 4-Phospho-L-aspartate. ATP + L-Aspartate <=> ADP + 4-Phospho-L-aspartate (R00480, EC 2.7.2.4). Catalysed by aspartate kinase: E5R92_03595.
* 4-Phospho-L-aspartate <=> L-Aspartate 4-semialdehyde. L-Aspartate 4-semialdehyde + Orthophosphate + NADP+ <=> 4-Phospho-L-aspartate + NADPH + H+ (R02291, EC 1.2.1.11). Catalysed by aspartate-semialdehyde dehydrogenase: E5R92_05095.
* L-Ribulose 5-phosphate <=> D-Xylulose 5-phosphate (R05850, EC 5.1.3.4). Catalysed by L-ribulose-5-phosphate 4-epimerase: E5R92_03315.
* 3-Oxopropanoate <=> Acetyl-CoA. 3-Oxopropanoate + CoA + NAD+ <=> Acetyl-CoA + CO2 + NADH + H+ (R00705, EC 1.2.1.18, 1.2.1.27). Catalysed by malonate-semialdehyde dehydrogenase (acetylating) / methylmalonate-semialdehyde dehydrogenase: E5R92_05120.
* 3-Oxopropanoate <=> Acetyl-CoA. 3-Oxopropanoate + CoA + NADP+ <=> Acetyl-CoA + CO2 + NADPH + H+ (R00706, EC 1.2.1.18). Catalysed by malonate-semialdehyde dehydrogenase (acetylating) / methylmalonate-semialdehyde dehydrogenase: E5R92_05120.
* Adenylyl sulfate <=> 3'-Phosphoadenylyl sulfate. ATP + Adenylyl sulfate <=> ADP + 3'-Phosphoadenylyl sulfate (R00509, EC 2.7.1.25). Catalysed by adenylylsulfate kinase: E5R92_06905.
* Adenylyl sulfate <=> Sulfite. AMP + Sulfite + FAD <=> Adenylyl sulfate + FADH2 (R08553, EC 1.8.99.2). Catalysed by adenylylsulfate reductase, subunit A: E5R92_01800; adenylylsulfate reductase, subunit B: aprB (E5R92_01805).
* Ectoine <=> N(alpha)-Acetyl-L-2,4-diaminobutyrate. Ectoine + H2O <=> N(alpha)-Acetyl-L-2,4-diaminobutyrate (R09800, EC 3.5.4.44). Catalysed by ectoine hydrolase: E5R92_06560.
* Acetaldehyde <=> Acetate. Acetaldehyde + NAD+ + H2O <=> Acetate + NADH + H+ (R00710, EC 1.2.1.3). Catalysed by aldehyde dehydrogenase (NAD+): E5R92_01665, E5R92_06610.
* Acetaldehyde <=> Acetate. Acetaldehyde + NADP+ + H2O <=> Acetate + NADPH + H+ (R00711, EC 1.2.1.-). Catalysed by aldehyde dehydrogenase: E5R92_02295.
* (S)-Malate <=> Glyoxylate. (S)-Malate + CoA <=> Acetyl-CoA + H2O + Glyoxylate (R00472, EC 2.3.3.9). Catalysed by malate synthase: E5R92_03625.
* Pyruvate <=> Acetyl-CoA. Pyruvate + CoA + NAD+ <=> Acetyl-CoA + CO2 + NADH + H+ (R00209, EC 1.2.1.104). Catalysed by pyruvate dehydrogenase E1 component: aceE (E5R92_04160); dihydrolipoyl dehydrogenase: lpdA (E5R92_05150); pyruvate dehydrogenase E2 component (dihydrolipoyllysine-residue acetyltransferase): E5R92_04155.
* Succinate semialdehyde <=> Succinate. Succinate semialdehyde + NAD+ + H2O <=> Succinate + NADH + H+ (R00713, EC 1.2.1.16). Catalysed by succinate-semialdehyde dehydrogenase / glutarate-semialdehyde dehydrogenase: E5R92_02245.
* Succinate semialdehyde <=> Succinate. Succinate semialdehyde + NADP+ + H2O <=> Succinate + NADPH + H+ (R00714, EC 1.2.1.16, 1.2.1.79). Catalysed by succinate-semialdehyde dehydrogenase / glutarate-semialdehyde dehydrogenase: E5R92_02245.
* L-Glutamate <=> L-Glutamine. 2 L-Glutamate + NADP+ <=> L-Glutamine + 2-Oxoglutarate + NADPH + H+ (R00114, EC 1.4.1.13). Catalysed by glutamate synthase (NADPH) large chain: gltB; glutamate synthase (NADPH) small chain: E5R92_04140.
* 2-Oxoglutarate <=> Succinyl-CoA. 2-Oxoglutarate + CoA + NAD+ <=> Succinyl-CoA + CO2 + NADH + H+ (R08549, EC 1.2.1.105). Catalysed by 2-oxoglutarate dehydrogenase E1 component: E5R92_05140; dihydrolipoyl dehydrogenase: lpdA; 2-oxoglutarate dehydrogenase E2 component (dihydrolipoamide succinyltransferase): odhB (E5R92_05145).
* L-Glutamate <=> L-Glutamyl-tRNA(Glu). tRNA(Glu) + L-Glutamate + ATP <=> L-Glutamyl-tRNA(Glu) + Diphosphate + AMP (R05578, EC 6.1.1.17). Catalysed by glutamyl-tRNA synthetase: E5R92_01390.
* 5-Aminolevulinate <=> Porphobilinogen. 2 5-Aminolevulinate <=> Porphobilinogen + 2 H2O (R00036, EC 4.2.1.24). Catalysed by porphobilinogen synthase: hemB (E5R92_00785).
* Porphobilinogen <=> Hydroxymethylbilane. 4 Porphobilinogen + H2O <=> Hydroxymethylbilane + 4 Ammonia (R00084, EC 2.5.1.61). Catalysed by hydroxymethylbilane synthase: hemC (E5R92_04765).
* Hydroxymethylbilane <=> Uroporphyrinogen III. Hydroxymethylbilane <=> Uroporphyrinogen III + H2O (R03165, EC 4.2.1.75). Catalysed by uroporphyrinogen-III synthase: E5R92_04770.
* Isocitrate <=> Glyoxylate. Isocitrate <=> Succinate + Glyoxylate (R00479, EC 4.1.3.1). Catalysed by isocitrate/methylisocitrate lyase: aceA.
* 3-Phospho-D-glycerate <=> 3-Phosphonooxypyruvate. 3-Phospho-D-glycerate + NAD+ <=> 3-Phosphonooxypyruvate + NADH + H+ (R01513, EC 1.1.1.95). Catalysed by D-3-phosphoglycerate dehydrogenase / 2-oxoglutarate reductase: E5R92_01715.
* D-Ribose 5-phosphate <=> 5-Phospho-alpha-D-ribose 1-diphosphate. ATP + D-Ribose 5-phosphate <=> AMP + 5-Phospho-alpha-D-ribose 1-diphosphate (R01049, EC 2.7.6.1). Catalysed by ribose-phosphate pyrophosphokinase: E5R92_05825.
* L-Serine <=> O-Acetyl-L-serine. L-Serine + Acetyl-CoA <=> O-Acetyl-L-serine + CoA (R00586, EC 2.3.1.30). Catalysed by serine O-acetyltransferase: cysE (E5R92_02050).
* Hydrogen sulfide + O-Acetyl-L-serine <=> Acetate + L-Cysteine. O-Acetyl-L-serine + Hydrogen sulfide <=> L-Cysteine + Acetate (R00897, EC 2.5.1.47). Catalysed by cysteine synthase: E5R92_02055.
* L-Serine <=> 5,10-Methylenetetrahydromethanopterin. L-Serine + 5,6,7,8-Tetrahydromethanopterin <=> 5,10-Methylenetetrahydromethanopterin + Glycine + H2O (R09099, EC 2.1.2.1). Catalysed by glycine hydroxymethyltransferase: E5R92_00800.
* 2-Phospho-D-glycerate <=> 3-Phospho-D-glycerate (R01518, EC 5.4.2.11). Catalysed by 2,3-bisphosphoglycerate-dependent phosphoglycerate mutase: E5R92_05355.
* alpha-D-Glucose 6-phosphate <=> beta-D-Fructose 6-phosphate (R02740, EC 5.3.1.9). Catalysed by glucose-6-phosphate isomerase: E5R92_05535.
* Formate <=> CO2. Formate + NAD+ <=> H+ + CO2 + NADH (R00519, EC 1.17.1.9). Catalysed by formate dehydrogenase: E5R92_02665; formate dehydrogenase major subunit: E5R92_02680.
* Methylamine <=> N-Methyl-L-glutamate. Methylamine + L-Glutamate <=> Ammonia + N-Methyl-L-glutamate (R01586, EC 2.1.1.21). Catalysed by methylamine---glutamate N-methyltransferase subunit A: E5R92_06685, E5R92_06715; methylamine---glutamate N-methyltransferase subunit B: E5R92_06680, E5R92_06710; methylamine---glutamate N-methyltransferase subunit C: E5R92_06675, E5R92_06705.
* N-Methyl-L-glutamate <=> Formaldehyde. N-Methyl-L-glutamate + Acceptor + H2O <=> L-Glutamate + Formaldehyde + Reduced acceptor (R00609, EC 1.5.99.5). Catalysed by methylglutamate dehydrogenase subunit A: E5R92_06800; methylglutamate dehydrogenase subunit B: E5R92_06805; methylglutamate dehydrogenase subunit C: E5R92_06810; methylglutamate dehydrogenase subunit D: E5R92_06815.
* L-Aspartate 4-semialdehyde <=> (2S,4S)-4-Hydroxy-2,3,4,5-tetrahydrodipicolinate. L-Aspartate 4-semialdehyde + Pyruvate <=> (2S,4S)-4-Hydroxy-2,3,4,5-tetrahydrodipicolinate + H2O (R10147, EC 4.3.3.7). Catalysed by 4-hydroxy-tetrahydrodipicolinate synthase: E5R92_00735, E5R92_05435.
* 5-Hydroxyectoine <=> (2S,3S)-2-Acetamido-3-hydroxy-4-aminobutyrate. 5-Hydroxyectoine + H2O <=> (2S,3S)-2-Acetamido-3-hydroxy-4-aminobutyrate (R13638, EC 3.5.4.44). Catalysed by ectoine hydrolase: E5R92_06560.
* 3-Hydroxypimeloyl-CoA <=> 3-Oxopimeloyl-CoA. 3-Hydroxypimeloyl-CoA + NAD+ <=> 3-Oxopimeloyl-CoA + NADH + H+ (R05305, EC 1.1.1.35). Catalysed by 3-hydroxyacyl-CoA dehydrogenase: E5R92_06585.
* Ammonia <=> L-Glutamine. ATP + L-Glutamate + Ammonia <=> ADP + Orthophosphate + L-Glutamine (R00253, EC 6.3.1.2). Catalysed by glutamine synthetase: glnA (E5R92_02335), E5R92_06720.
* 3'-Phosphoadenylyl sulfate <=> Adenylyl sulfate. 3'-Phosphoadenylyl sulfate + H2O <=> Adenylyl sulfate + Orthophosphate (R00508, EC 3.1.3.7). Catalysed by 3'(2'), 5'-bisphosphate nucleotidase: E5R92_01855.
* S-Sulfanylglutathione <=> Sulfite. S-Sulfanylglutathione + Oxygen + H2O <=> Glutathione + Sulfite (R08678, EC 1.13.11.18). Catalysed by sulfur dioxygenase: E5R92_07050.
* Thiosulfate <=> Sulfite. Thiosulfate + Cyanide ion <=> Sulfite + Thiocyanate (R01931, EC 2.8.1.1). Catalysed by thiosulfate/3-mercaptopyruvate sulfurtransferase: E5R92_05380.
* D-Glucose 1-phosphate <=> UDP-glucose. UTP + D-Glucose 1-phosphate <=> Diphosphate + UDP-glucose (R00289, EC 2.7.7.9). Catalysed by UTP--glucose-1-phosphate uridylyltransferase: E5R92_00595.
* UDP-glucose <=> UDP-glucuronate. UDP-glucose + H2O + 2 NAD+ <=> UDP-glucuronate + 2 NADH + 2 H+ (R00286, EC 1.1.1.22). Catalysed by UDPglucose 6-dehydrogenase: E5R92_00600, E5R92_03490.
* D-Fructose 1-phosphate <=> Glycerone phosphate. D-Fructose 1-phosphate <=> Glycerone phosphate + D-Glyceraldehyde (R02568, EC 4.1.2.13). Catalysed by fructose-bisphosphate aldolase, class I: E5R92_03140.
* D-Glucose 1-phosphate <=> alpha-D-Glucose 6-phosphate (R00959, EC 5.4.2.2). Catalysed by phosphomannomutase / phosphoglucomutase: E5R92_00210.
* Pyridoxamine <=> Pyridoxal. Pyridoxamine + H2O + Oxygen <=> Pyridoxal + Ammonia + Hydrogen peroxide (R01710, EC 1.4.3.5). Catalysed by pyridoxamine 5'-phosphate oxidase: E5R92_00085, pdxH (E5R92_02990).
* Pyridoxine <=> Pyridoxal. Pyridoxine + Oxygen <=> Pyridoxal + Hydrogen peroxide (R01711, EC 1.4.3.5). Catalysed by pyridoxamine 5'-phosphate oxidase: E5R92_00085, pdxH.
* L-Homoserine <=> O-Phospho-L-homoserine. ATP + L-Homoserine <=> ADP + O-Phospho-L-homoserine (R01771, EC 2.7.1.39). Catalysed by homoserine kinase type II: E5R92_05665.
* O-Phospho-L-homoserine <=> L-Threonine. O-Phospho-L-homoserine + H2O <=> L-Threonine + Orthophosphate (R01466, EC 4.2.3.1). Catalysed by threonine synthase: E5R92_05650.
* L-Threonine <=> Glycine. L-Threonine <=> Glycine + Acetaldehyde (R00751, EC 4.1.2.48). Catalysed by threonine aldolase: E5R92_02625.
* L-Homoserine <=> L-Aspartate 4-semialdehyde. L-Homoserine + NAD+ <=> L-Aspartate 4-semialdehyde + NADH + H+ (R01773, EC 1.1.1.3). Catalysed by homoserine dehydrogenase: E5R92_00915.
* L-Homoserine <=> L-Aspartate 4-semialdehyde. L-Homoserine + NADP+ <=> L-Aspartate 4-semialdehyde + NADPH + H+ (R01775, EC 1.1.1.3). Catalysed by homoserine dehydrogenase: E5R92_00915.
* L-Homoserine <=> O-Succinyl-L-homoserine. Succinyl-CoA + L-Homoserine <=> CoA + O-Succinyl-L-homoserine (R01777, EC 2.3.1.46). Catalysed by homoserine O-acetyltransferase/O-succinyltransferase: E5R92_05240.
* 2-Dehydro-3-deoxy-L-rhamnonate <=> 2,4-Diketo-3-deoxy-L-fuconate. 2-Dehydro-3-deoxy-L-rhamnonate + NAD+ <=> 2,4-Diketo-3-deoxy-L-fuconate + NADH + H+ (R11339, EC 1.1.1.401). Catalysed by 2-dehydro-3-deoxy-L-rhamnonate dehydrogenase (NAD+): E5R92_01630, E5R92_02215.
* N-Succinyl-LL-2,6-diaminoheptanedioate <=> LL-2,6-Diaminoheptanedioate. N-Succinyl-LL-2,6-diaminoheptanedioate + H2O <=> Succinate + LL-2,6-Diaminoheptanedioate (R02734, EC 3.5.1.18). Catalysed by succinyl-diaminopimelate desuccinylase: dapE (E5R92_03970).
* LL-2,6-Diaminoheptanedioate <=> meso-2,6-Diaminoheptanedioate (R02735, EC 5.1.1.7). Catalysed by diaminopimelate epimerase: E5R92_05035.
* meso-2,6-Diaminoheptanedioate <=> L-Lysine. meso-2,6-Diaminoheptanedioate <=> L-Lysine + CO2 (R00451, EC 4.1.1.20). Catalysed by diaminopimelate decarboxylase: lysA (E5R92_04250).
* D-Allose 6-phosphate <=> D-Allulose 6-phosphate (R09030, EC 5.3.1.6). Catalysed by ribose 5-phosphate isomerase B: rpiB.
* 2,3,4,5-Tetrahydrodipicolinate <=> (2S,4S)-4-Hydroxy-2,3,4,5-tetrahydrodipicolinate. 2,3,4,5-Tetrahydrodipicolinate + NAD+ + H2O <=> (2S,4S)-4-Hydroxy-2,3,4,5-tetrahydrodipicolinate + NADH + H+ (R04198, EC 1.17.1.8). Catalysed by 4-hydroxy-tetrahydrodipicolinate reductase: E5R92_04475.
* 2,3,4,5-Tetrahydrodipicolinate <=> (2S,4S)-4-Hydroxy-2,3,4,5-tetrahydrodipicolinate. 2,3,4,5-Tetrahydrodipicolinate + NADP+ + H2O <=> (2S,4S)-4-Hydroxy-2,3,4,5-tetrahydrodipicolinate + NADPH + H+ (R04199, EC 1.17.1.8). Catalysed by 4-hydroxy-tetrahydrodipicolinate reductase: E5R92_04475.
* 2,3,4,5-Tetrahydrodipicolinate <=> N-Succinyl-2-L-amino-6-oxoheptanedioate. Succinyl-CoA + 2,3,4,5-Tetrahydrodipicolinate + H2O <=> CoA + N-Succinyl-2-L-amino-6-oxoheptanedioate (R04365, EC 2.3.1.117). Catalysed by 2,3,4,5-tetrahydropyridine-2,6-dicarboxylate N-succinyltransferase: dapD (E5R92_03965).
* N-Succinyl-LL-2,6-diaminoheptanedioate <=> N-Succinyl-2-L-amino-6-oxoheptanedioate. N-Succinyl-LL-2,6-diaminoheptanedioate + 2-Oxoglutarate <=> N-Succinyl-2-L-amino-6-oxoheptanedioate + L-Glutamate (R04475, EC 2.6.1.17). Catalysed by acetylornithine/N-succinyldiaminopimelate aminotransferase: E5R92_03665.
* Chloroacetaldehyde <=> Chloroacetic acid. Chloroacetaldehyde + NAD+ + H2O <=> Chloroacetic acid + NADH + H+ (R05286, EC 1.2.1.3). Catalysed by aldehyde dehydrogenase (NAD+): E5R92_01665, E5R92_06610.
* Chloroacetic acid <=> Glycolate. Chloroacetic acid + H2O <=> Glycolate + Hydrochloric acid (R05287, EC 3.8.1.2). Catalysed by 2-haloacid dehalogenase: E5R92_05605.
* trans-3-Chloroallyl aldehyde <=> trans-3-Chloroacrylic acid. trans-3-Chloroallyl aldehyde + H2O <=> trans-3-Chloroacrylic acid + 2 H+ (R05237, EC 1.2.1.3). Catalysed by aldehyde dehydrogenase (NAD+): E5R92_01665, E5R92_06610.
* cis-3-Chloroallyl aldehyde <=> cis-3-Chloroacrylic acid. cis-3-Chloroallyl aldehyde + H2O <=> cis-3-Chloroacrylic acid + 2 H+ (R05238, EC 1.2.1.3). Catalysed by aldehyde dehydrogenase (NAD+): E5R92_01665, E5R92_06610.
* Trimethylamine N-oxide <=> Trimethylamine. Trimethylamine + NADPH + H+ + Oxygen <=> Trimethylamine N-oxide + NADP+ + H2O (R05623, EC 1.14.13.148). Catalysed by trimethylamine monooxygenase: E5R92_06770.

Other genes on the map:
* E5R92_02925: 2Fe-2S iron-sulfur cluster binding domain-containing protein [K04755]

Name of this pathway: Microbial metabolism in diverse environments - Candidatus Pelagibacter giovannonii
KEGG pathway peg01120
Class: Pathway map

Modules complete in this genome:
* Pentose phosphate pathway, non-oxidative phase, fructose-6P => ribose-5P (M00007)
* CAM (Crassulacean acid metabolism), light (M00169)
* Methylcitrate cycle (M00982)
